filtered-Reactions.tbl (DriesClose/Validation-PaRMMoSaHN): pyridoxal 5'-phosphate biosynthesis I
Organism: an organism or community that the file does not name
4 reactions and 5 genes.

reaction | equation | compartment | EC | gene rule | PMID
rxn01331_c0: D-erythrose 4-phosphate:NAD+ oxidoreductase | H2O + NAD + D-Erythrose4-phosphate <-> 2 H+ + NADH + 4-Phosphoerythronate | cytosol | 1.2.1.72 | MAHDIM_03160 or MAHDIM_12715 | -
rxn02914_c0: 3-Phosphoserine:2-oxoglutarate aminotransferase | 2-Oxoglutarate + phosphoserine <-> L-Glutamate + 3-Phosphonooxypyruvate | cytosol | 2.6.1.52 | MAHDIM_03515 | -
rxn03445_c0: O-Phospho-4-hydroxy-L-threonine:2-oxoglutarate aminotransferase | 2-Oxoglutarate + 4-(Phosphonooxy)-threonine <-> L-Glutamate + 2-Oxo-3-hydroxy-4-phosphobutanoate | cytosol | 2.6.1.52 | MAHDIM_03515 | -
rxn03909_c0: 1-Deoxy-D-xylulose-5-phosphate pyruvate-lyase (carboxylating) | H+ + Pyruvate + Glyceraldehyde3-phosphate -> CO2 + 1-deoxy-D-xylulose5-phosphate | cytosol | 2.2.1.7, 4.1.3.37 | MAHDIM_08040 or MAHDIM_09425 | -

Genes: MAHDIM_03160, MAHDIM_12715, MAHDIM_03515, MAHDIM_08040, MAHDIM_09425